(aminomethyl)phosphonate degradation in an organism or community that the file does not name
Subsystem of output_orthofinder_from_HS (PaulineGHG/aucomana), a genome-scale metabolic model of an organism or community that the file does not name. It holds 3 reactions and 4 genes.

- H2O + diphosphate => H+ + 2 phosphate in the cytosol. inorganic diphosphatase, encoded by LF82_1695.
- (acetamidomethyl)phosphonate + ATP => α-D-ribose 1-(acetamidomethylphosphonate) 5-triphosphate + adenine in the cytosol. phosphonate C-P lyase system protein PhnL, encoded by (LF82_1651) or (LF82_1646).
- adenine + 5-phospho-α-D-ribose 1-diphosphate => AMP + diphosphate in the cytosol. adenine phosphoribosyltransferase, encoded by LF82_0103.